One subsystem of Path2Models BMID000000142490, a genome-scale metabolic model of Escherichia coli O7:K1 str. CE10: 1 reaction and 2 genes.
The model assigns no subsystems; reactions are grouped by the KEGG pathway of their KEGG reaction, so a group may be only a fragment of its pathway. Arrows are two-way because the pipeline did not curate directions.

- CoA + acetoacetyl-CoA(4-) <-> 2 acetyl-CoA(4-) in the intracellular. Acetyl-CoA:acetyl-CoA C-acetyltransferase (EC 2.3.1.16, 2.3.1.9), encoded by CE10_2599 or CE10_3272. KEGG R00238.

Genes: CE10_2599, CE10_3272

Subsystem: Synthesis and degradation of ketone bodies